Pathway: 2-Oxocarboxylic acid metabolism - Streptobacillus moniliformis
KEGG pathway smf01210
Organism: Streptobacillus moniliformis (Prokaryotes > Bacteria > Fusobacteriota > Streptobacillus)
Genes are placed on KEGG's reference pathway by orthology. The organism may not use every step.
Only part of this genome's gene assignments is listed here.
Class: Pathway map

Pyruvate oxidation, pyruvate => acetyl-CoA (module M00307, complete in this genome):
1. Pyruvate + Thiamin diphosphate => 2-(alpha-Hydroxyethyl)thiamine diphosphate. Pyruvate + Thiamin diphosphate <=> 2-(alpha-Hydroxyethyl)thiamine diphosphate + CO2 (R00014, EC 1.2.4.1). Catalysed by pyruvate dehydrogenase E1 component subunit alpha: Smon_1218; pyruvate dehydrogenase E1 component subunit beta: Smon_1217.
2. 2-(alpha-Hydroxyethyl)thiamine diphosphate + Enzyme N6-(lipoyl)lysine <=> [Dihydrolipoyllysine-residue acetyltransferase] S-acetyldihydrolipoyllysine + Thiamin diphosphate (R03270, EC 1.2.4.1). Catalysed by pyruvate dehydrogenase E1 component subunit alpha: Smon_1218; pyruvate dehydrogenase E1 component subunit beta: Smon_1217.
3. [Dihydrolipoyllysine-residue acetyltransferase] S-acetyldihydrolipoyllysine => Acetyl-CoA + Enzyme N6-(dihydrolipoyl)lysine. Acetyl-CoA + Enzyme N6-(dihydrolipoyl)lysine <=> CoA + [Dihydrolipoyllysine-residue acetyltransferase] S-acetyldihydrolipoyllysine (R02569, EC 2.3.1.12). Catalysed by pyruvate dehydrogenase E2 component (dihydrolipoyllysine-residue acetyltransferase): Smon_1216.
- Alternative to steps 1-3: Pyruvate => Acetyl-CoA. Pyruvate + CoA + NAD+ <=> Acetyl-CoA + CO2 + NADH + H+ (R00209, EC 1.2.1.104). Catalysed by pyruvate dehydrogenase E1 component subunit alpha: Smon_1218; pyruvate dehydrogenase E1 component subunit beta: Smon_1217; dihydrolipoyl dehydrogenase: Smon_1215; pyruvate dehydrogenase E2 component (dihydrolipoyllysine-residue acetyltransferase): Smon_1216. Alternatively: 2 Reduced ferredoxin + Acetyl-CoA + CO2 + 2 H+ <=> 2 Oxidized ferredoxin + Pyruvate + CoA (R01196, EC 1.2.7.1). Catalysed by pyruvate-ferredoxin/flavodoxin oxidoreductase: Smon_0300. Alternatively: Pyruvate + CoA + Oxidized flavodoxin <=> Acetyl-CoA + CO2 + Reduced flavodoxin (R10866, EC 1.2.8.1). Catalysed by pyruvate-ferredoxin/flavodoxin oxidoreductase: Smon_0300.
4. Enzyme N6-(dihydrolipoyl)lysine => Enzyme N6-(lipoyl)lysine. Enzyme N6-(dihydrolipoyl)lysine + NAD+ <=> Enzyme N6-(lipoyl)lysine + NADH + H+ (R07618, EC 1.8.1.4). Catalysed by dihydrolipoyl dehydrogenase: Smon_1215.

Further reactions:
- L-Aspartate => 4-Phospho-L-aspartate. ATP + L-Aspartate <=> ADP + 4-Phospho-L-aspartate (R00480, EC 2.7.2.4). Catalysed by aspartate kinase: Smon_1002.
- 4-Phospho-L-aspartate => L-Aspartate 4-semialdehyde. L-Aspartate 4-semialdehyde + Orthophosphate + NADP+ <=> 4-Phospho-L-aspartate + NADPH + H+ (R02291, EC 1.2.1.11). Catalysed by aspartate-semialdehyde dehydrogenase: Smon_0997.
- Links 2-Oxoglutarate + L-Phenylalanine and L-Glutamate + Phenylpyruvate. L-Phenylalanine + 2-Oxoglutarate <=> Phenylpyruvate + L-Glutamate (R00694, EC 2.6.1.1). Catalysed by aspartate aminotransferase: Smon_0549.
- Links 2-Oxoglutarate + L-Tyrosine and L-Glutamate + 3-(4-Hydroxyphenyl)pyruvate. L-Tyrosine + 2-Oxoglutarate <=> 3-(4-Hydroxyphenyl)pyruvate + L-Glutamate (R00734, EC 2.6.1.1). Catalysed by aspartate aminotransferase: Smon_0549.
- 2-Oxoglutarate => Succinyl-CoA. 2-Oxoglutarate + CoA + NAD+ <=> Succinyl-CoA + CO2 + NADH + H+ (R08549, EC 1.2.1.105). Catalysed by dihydrolipoyl dehydrogenase: Smon_1215.
- 2-Oxoadipate => Glutaryl-CoA. 2-Oxoadipate + CoA + NAD+ <=> Glutaryl-CoA + CO2 + NADH + H+ (R01933, EC 1.2.1.-). Catalysed by dihydrolipoyl dehydrogenase: Smon_1215.
- 3-Methyl-2-oxobutanoic acid => 2-Methylpropanoyl-CoA. 3-Methyl-2-oxobutanoic acid + CoA + NAD+ <=> 2-Methylpropanoyl-CoA + CO2 + NADH + H+ (R01210, EC 1.2.1.25). Catalysed by dihydrolipoyl dehydrogenase: Smon_1215.
- (S)-3-Methyl-2-oxopentanoic acid => (S)-2-Methylbutanoyl-CoA. (S)-3-Methyl-2-oxopentanoic acid + CoA + NAD+ <=> (S)-2-Methylbutanoyl-CoA + CO2 + NADH + H+ (R03171, EC 1.2.1.25). Catalysed by dihydrolipoyl dehydrogenase: Smon_1215.
- Oxaloacetate <=> L-Aspartate. L-Aspartate + 2-Oxoglutarate <=> Oxaloacetate + L-Glutamate (R00355, EC 2.6.1.1). Catalysed by aspartate aminotransferase: Smon_0549.
- 4-Methyl-2-oxopentanoate => 3-Methylbutanoyl-CoA. 4-Methyl-2-oxopentanoate + CoA + NAD+ <=> 3-Methylbutanoyl-CoA + CO2 + NADH + H+ (R01651, EC 1.2.1.25). Catalysed by dihydrolipoyl dehydrogenase: Smon_1215.

Modules complete in this genome:
- Pyruvate oxidation, pyruvate => acetyl-CoA (M00307)
